One subsystem of bin16.mdl (vicru93/Community-scale-metabolic-modelling-in-AD), a genome-scale metabolic model of an organism or community that the file does not name: 6 reactions and 4 genes.
The model file names no subsystems; reactions are grouped by the subsystem or pathway that their identifiers have in BiGG, VMH, KEGG or MetaCyc, so a group may be only a fragment of its pathway.

- H2O [cytosol] + ATP [cytosol] + Phosphate [extracellular space] => ADP [cytosol] + 2 Phosphate [cytosol] + H+ [cytosol]. phosphate-transporting ATPase (EC 7.3.2.1, 3.6.3.27), encoded by bin16.fa_assembly.RAST.CDS.724_mRNA and bin16.fa_assembly.RAST.CDS.724.
- H2O [cytosol] + ATP [cytosol] + Cu2+ [cytosol] => ADP [cytosol] + Phosphate [cytosol] + Cu2+ [extracellular space] + H+ [cytosol]. Copper-transporting ATPase (EC 3.6.3.-, 3.6.3.4), encoded by bin16.fa_assembly.RAST.CDS.251 and bin16.fa_assembly.RAST.CDS.920.
- H2O [cytosol] + ATP [cytosol] + Hg2+ [cytosol] => ADP [cytosol] + Phosphate [cytosol] + H+ [cytosol] + Hg2+ [extracellular space]. Mercury (Hg+2) ABC transporter (periplasm), encoded by bin16.fa_assembly.RAST.CDS.251 and bin16.fa_assembly.RAST.CDS.920.
- H2O [cytosol] + ATP [cytosol] + fe3 [extracellular space] => ADP [cytosol] + Phosphate [cytosol] + H+ [cytosol] + fe3 [cytosol]. ATP phosphohydrolase (ferric-ion-transporting) (EC 3.6.3.30), no gene assigned.
- Enterobactin + fe3 <=> Fe-enterochlin in the extracellular space. enterobactin Fe(III) binding (spontaneous), no gene assigned.
- H+ [cytosol] + 2 Cl- [extracellular space] => H+ [extracellular space] + 2 Cl- [cytosol]. Chloride/proton antiport, no gene assigned.

Genes: bin16.fa_assembly.RAST.CDS.724_mRNA, bin16.fa_assembly.RAST.CDS.724, bin16.fa_assembly.RAST.CDS.251, bin16.fa_assembly.RAST.CDS.920

Subsystem: Inorganic Ion Transport and Metabolism